Phenylalanine, tyrosine and tryptophan biosynthesis in an organism or community that the file does not name
Subsystem of 1496.3130.PATRIC.KEGGprot.bhi (csbl/cdifficile_diet_interactions), a genome-scale metabolic model of an organism or community that the file does not name. It holds 15 reactions and 23 genes.
The model file names no subsystems; reactions are grouped by the subsystem or pathway that their identifiers have in BiGG, VMH, KEGG or MetaCyc, so a group may be only a fragment of its pathway.
Gene identifiers with a prefix, such as cdf:CD630_18360, appear to be sequence matches in KEGG and can belong to other species.

reaction | equation | compartment | EC | gene rule | PMID
L-Arogenate hydro-lyase (decarboxylating) | Pretyrosine + H+ => L-Phenylalanine + H2O + CO2 | cytosol | 4.2.1.51, 4.2.1.91 | cdf:CD630_18360 or fva:FV113G1_16900 or bbay:A4V04_08065 or lne:FZC33_18180 or ful:C4N20_13790 or alq:C7Y71_000395 | -
L-arogenate:2-oxoglutarate aminotransferase | Oxaloacetate + Pretyrosine <=> L-Aspartate + Prephenate | cytosol | 2.6.1.57, 2.6.1.78 | cdf:CD630_23820 or mdv:C5Q96_00430 | -
Prephenate Dehydrogenase | Prephenate + NAD => p-hydroxyphenylpyruvate + NADH + CO2 | cytosol | 1.3.1.12 | cdf:CD630_18390 | -
Prephenate Dehydratase | H+ + Prephenate => Phenylpyruvate + H2O + CO2 | cytosol | 4.2.1.51, 4.2.1.91 | cdf:CD630_18360 or fva:FV113G1_16900 or bbay:A4V04_08065 or lne:FZC33_18180 or ful:C4N20_13790 or alq:C7Y71_000395 | -
Shikimate 5-Dehydrogenase | Shikimate + NADP <=> 3-Dehydroshikimate + NADPH + H+ | cytosol | 1.1.1.25, 1.1.1.282 | cdf:CD630_27080 or ptp:RCA23_c30470 or fpla:A4U99_01790 or cdf:CD630_18370 | -
3-DEHYDROQUINATE-DEHYDRATASE-RXN | 5-Dehydroquinate <=> H2O + 3-Dehydroshikimate | cytosol | 4.2.1.10 | cdf:CD630_22170 | -
Dahpsyn-Rxn.N | H2O + Phosphoenolpyruvate + D-Erythrose4-phosphate => DAHP + Phosphate | cytosol | 2.5.1.54, 4.1.2.15 | cdf:CD630_14530 or cdf:CD630_18320 | -
3-Dehydroquinate-Synthase-Rxn.D | DAHP => Phosphate + 5-Dehydroquinate | cytosol | 4.2.3.4 | cdf:CD630_18330 | -
ATP:shikimate 3-phosphotransferase | ATP + Shikimate <=> ADP + H+ + 3-phosphoshikimate | cytosol | 2.7.1.71 | cdf:CD630_18380 | -
3-Phosphoshikimate 1-Carboxyvinyltransferase | Phosphoenolpyruvate + 3-phosphoshikimate => 5-O--1-Carboxyvinyl-3-phosphoshikimate + Phosphate | cytosol | 2.5.1.19 | cdf:CD630_18340 | -
Chorismate Synthase | 5-O--1-Carboxyvinyl-3-phosphoshikimate => Phosphate + Chorismate | cytosol | 4.2.3.5 | cdf:CD630_18350 | -
Chorismate Mutase | Chorismate => Prephenate | cytosol | 5.4.99.5 | cdf:CD630_18360 | -
ANS | L-Glutamine + Chorismate => Pyruvate + L-Glutamate + H+ + Anthranilate | cytosol | 4.1.3.27 | bba:Bd0234 or sen:SACE_5354 | -
ANPRT | Anthranilate + PRPP => N-5-phosphoribosyl-anthranilate + PPi + H+ | cytosol | 2.4.2.18 | daa:AKL17_1428 | -
Chorismate Pyruvate-Lyase (Amino-Accepting; Anthranilate-Forming) | NH3 + Chorismate => H2O + Pyruvate + H+ + Anthranilate | cytosol | 4.1.3.27 | bba:Bd0234 or sen:SACE_5354 | -

Genes: cdf:CD630_18340, cdf:CD630_18390, daa:AKL17_1428, cdf:CD630_18360, fva:FV113G1_16900, bbay:A4V04_08065, lne:FZC33_18180, ful:C4N20_13790, alq:C7Y71_000395, cdf:CD630_23820, mdv:C5Q96_00430, cdf:CD630_27080, ptp:RCA23_c30470, fpla:A4U99_01790, cdf:CD630_18370, bba:Bd0234, sen:SACE_5354, cdf:CD630_22170, cdf:CD630_14530, cdf:CD630_18320, cdf:CD630_18380, cdf:CD630_18350, cdf:CD630_18330